Tyrosine metabolism in Methylocystis bryophila
Subsystem of mbry_add_from_modelseed_3_2 (xinlia/BuildGEM), a genome-scale metabolic model of Methylocystis bryophila. It holds 14 reactions.
The model file names no subsystems; reactions are grouped by the subsystem or pathway that their identifiers have in BiGG, VMH, KEGG or MetaCyc, so a group may be only a fragment of its pathway.

reaction | equation | compartment | EC | gene rule | PMID
rxn00521_c0: L-tyrosine phenol-lyase (deaminating; pyruvate-forming) | L-Tyrosine + H2O <-> Phenol + NH3 + Pyruvate | cytosol | 4.1.99.2 | - | -
rxn03345_c0: L-Normetanephrine:oxygen oxidoreductase (deaminating) (copper-containing) | L-Normetanephrine + H2O + O2 -> 3-Methoxy-4-hydroxyphenylglycolaldehyde + NH3 + H2O2 | cytosol | 1.4.3.4 | - | -
rxn01836_c0: 4-[(1R)-2-Amino-1-hydroxyethyl]-1,2-benzenediol:oxygen oxidoreductase(deaminating)(flavin-containing) | Arterenol + H2O + O2 -> 3,4-Dihydroxymandelaldehyde + NH3 + H2O2 | cytosol | 1.4.3.4 | - | -
rxn03333_c0: 3,4-Dihydroxyphenylethyleneglycol:NAD+ oxidoreductase | 3,4-Dihydroxyphenylethyleneglycol + NAD <-> NADH + H+ + 3,4-Dihydroxymandelaldehyde | cytosol | 1.1.1.1 | - | -
rxn03346_c0: L-Metanephrine:oxygen oxidoreductase (deaminating) (flavin-containing) | L-Metanephrine + H2O + O2 -> Methanamine + H2O2 + 3-Methoxy-4-hydroxyphenylglycolaldehyde | cytosol | 1.4.3.4 | - | -
rxn02087_c0: 4-[(1R)-1-Hydroxy-2-(methylamino)ethyl]-1,2-benzenediol:oxygen oxidoreductase(deaminating)(flavin-containing) | L-Adrenaline + H2O + O2 -> H2O2 + Methanamine + 3,4-Dihydroxymandelaldehyde | cytosol | 1.4.3.4 | - | -
rxn01499_c0: 3,4-Dihydroxy-L-phenylalanine carboxy-lyase | L-Dopa + H+ -> CO2 + Dopamine | cytosol | 4.1.1.25, 4.1.1.28 | - | -
rxn02993_c0: 4-(2-Aminoethyl)-1,2-benzenediol:oxygen oxidoreductase(deaminating)(flavin-containing) | Dopamine + H2O + O2 -> Protocatechuatealdehyde + NH3 + H2O2 | cytosol | 1.4.3.21, 1.4.3.4, 1.4.3.6 | - | -
rxn01825_c0: Homogentisate:oxygen 1,2-oxidoreductase (decyclizing) | O2 + Homogentisate -> 4-Maleylacetoacetate + H+ | cytosol | 1.13.11.5 | - | -
rxn00801_c0: 3-fumarylpyruvate fumarylhydrolase | 3-Fumarylpyruvate + H2O -> Pyruvate + H+ + Fumarate | cytosol | 3.7.1.-, 3.7.1.20, 3.7.1.5 | - | -
rxn00993_c0: 4-fumarylacetoacetate fumarylhydrolase | H+ + Fumarate + Acetoacetate -> Fumarylacetoacetate + H2O | cytosol | 3.7.1.2 | - | -
rxn03342_c0: 3-Methoxytyramine:oxygen oxidoreductase (deaminating) (copper-containing) | 3-Methoxytyramine + H2O + O2 -> 3-Methoxy-4-hydroxyphenylacetaldehyde + NH3 + H2O2 | cytosol | 1.4.3.4 | - | -
rxn00529_c0: L-tyrosine carboxy-lyase (tyramine-forming) | H+ + L-Tyrosine -> CO2 + Tyramine | cytosol | 4.1.1.25, 4.1.1.28 | - | -
rxn01715_c0: Tyramine:oxygen oxidoreductase(deaminating)(flavin-containing) | Tyramine + H2O + O2 -> 4-Hydroxyphenylacetaldehyde + NH3 + H2O2 | cytosol | 1.4.3.21, 1.4.3.4, 1.4.3.6 | - | -